Inositol phosphate metabolism in Escherichia coli MS 21 1
Subsystem of AGORA2 Escherichia coli MS 21 1, a genome-scale metabolic model of Escherichia coli MS 21 1, version 2.01. It holds 12 reactions and 8 genes.

1. 1-Phosphatidyl-1D-Myo-Inositol-3, 4-Bisphosphate 4-Phosphohydrolase (HMR_6549), EC 3.1.3.66
   H2O + 1-phosphatidyl-1D-myo-inositol 3,4-bisphosphate(5-) → 1-phosphatidyl-1D-myo-inositol 3-phosphate(3-) + phosphate  (cytosol)
   Genes: HMPREF9530_RS19180

2. Phosphatidylinositol-3, 4, 5-Trisphosphate 3-Phosphatase (HMR_6550), EC 3.1.3.67
   H2O + 1-phosphatidyl-1D-myo-inositol 3,4-bisphosphate(5-) → 1-phosphatidyl-1D-myo-inositol 4-phosphate(3-) + phosphate  (cytosol)
   Genes: WP_000106816.1

3. ATP:1-phosphatidyl-1D-myo-inositol-4-phosphate 5-phosphotransferase (PMIPPT)
   ATP + 1-phosphatidyl-1D-myo-inositol 4-phosphate(3-) ⇌ ADP + H+ + phosphatidylinositol 4,5-bisphosphate  (cytosol)
   Genes: WP_000818618.1

4. Phosphatidylinositol-3,4,5-trisphosphate 3-phosphohydrolase (PITPPH)
   H2O + 1-phosphatidyl-1D-myo-inositol 3,4,5-trisphosphate(7-) ⇌ phosphatidylinositol 4,5-bisphosphate + phosphate  (cytosol)
   Genes: WP_000491483.1

5. Inositol-1, 3-Bisphosphate 3-Phosphatase (MI13PP), EC 3.1.3.64
   H2O + 1D-myo-Inositol 1,3-bisphosphate → 1D-myo-inositol 1-phosphate(2-) + phosphate  (cytosol)
   Genes: WP_000106816.1

6. Myo-Inositol 1-Phosphatase (MI1PP), EC 3.1.3.25
   H2O + 1D-myo-inositol 1-phosphate(2-) → myo-inositol + phosphate  (cytosol)
   Genes: HMPREF9530_RS03830

7. Inositol-1, 4, 5-Trisphosphate 3-Kinase (MI145PK)
   ATP + 1D-myo-inositol 1,4,5-trisphosphate(6-) → ADP + H+ + 1D-myo-inositol 1,3,4,5-tetrakisphosphate(8-)  (cytosol)
   Genes: HMPREF9530_RS13665 or WP_000570527.1

8. Inositol-1, 3, 4, 5-Trisphosphate 5-Phosphatase (MI1345PP)
   H2O + 1D-myo-inositol 1,3,4,5-tetrakisphosphate(8-) → 1D-myo-inositol 1,3,4-trisphosphate(6-) + phosphate  (cytosol)
   Genes: WP_000589448.1

9. Inositol-1, 4, 5-Trisphosphate 5-Phosphatase (MI145PP)
   H2O + 1D-myo-inositol 1,4,5-trisphosphate(6-) → (1R,2R,3R,4R,5R,6S)-2,3,5,6-tetrahydroxy-4-(phosphonatooxy)cyclohexyl phosphate + phosphate  (cytosol)
   Genes: WP_000589448.1

10. Inositol-3, 4-Bisphosphate 4-Phosphatase (MI34PP), EC 3.1.3.66
   H2O + 1D-myo-Inositol 3,4-bisphosphate → 1D-myo-inositol 3-phosphate(2-) + phosphate  (cytosol)
   Genes: HMPREF9530_RS19180

11. Myo-Inositol 3-Phosphatase (MI3PP), EC 3.1.3.25
   H2O + 1D-myo-inositol 3-phosphate(2-) → myo-inositol + phosphate  (cytosol)
   Genes: HMPREF9530_RS03830

12. Myo-Inositol 4-Phosphatase (MI4PP), EC 3.1.3.25
   H2O + 1D-myo-inositol 4-phosphate(2-) → myo-inositol + phosphate  (cytosol)
   Genes: HMPREF9530_RS03830